One subsystem of 2702.456 (emmamglass/bacterialvaginosis_interactions), a genome-scale metabolic model of Gardnerella vaginalis: 4 reactions and 3 genes.
The model file names no subsystems; reactions are grouped by the subsystem or pathway that their identifiers have in BiGG, VMH, KEGG or MetaCyc, so a group may be only a fragment of its pathway.
Identifiers like gvh:HMPREF9231_0304 are KEGG genes, often of other species, which seem to stand in for this genome's matching genes.

1. Propionyl-Coa Carboxylase, EC 6.4.1.3
   Propionyl-CoA + H2CO3 + ATP → D-methylmalonyl-CoA + ADP + Phosphate + H+  (cytosol)
   Genes: gvh:HMPREF9231_0304 or gva:HMPREF0424_1199

2. Valine Transaminase, EC 2.6.1.42, 2.6.1.6
   2-Oxoglutarate + L-Valine ⇌ L-Glutamate + 3-Methyl-2-oxobutanoate  (cytosol)
   Genes: gva:HMPREF0424_0858

3. Isoleucine Transaminase, EC 2.6.1.42
   L-Isoleucine + 2-Oxoglutarate ⇌ 3MOP + L-Glutamate  (cytosol)
   Genes: gva:HMPREF0424_0858

4. BRANCHED-CHAINAMINOTRANSFERLEU-RXN, EC 2.6.1.42, 2.6.1.6, 2.6.1.67
   L-Leucine + 2-Oxoglutarate ⇌ 4MOP + L-Glutamate  (cytosol)
   Genes: gva:HMPREF0424_0858

Genes: gvh:HMPREF9231_0304, gva:HMPREF0424_1199, gva:HMPREF0424_0858

Subsystem: Valine, leucine and isoleucine degradation